thiamine salvage IV (yeast) in an organism or community that the file does not name
Subsystem of filtered-Reactions.tbl (DriesClose/Validation-PaRMMoSaHN), a genome-scale metabolic model of an organism or community that the file does not name. It holds 8 reactions and 4 genes.

1. ATP:thiamine diphosphotransferase (rxn00440_c0), EC 2.7.6.2
   ATP + Thiamin -> H+ + TPP + AMP  (cytosol)

2. ATP:thiamine-diphosphate phosphotransferase (rxn00437_c0), EC 2.7.6.2
   TPP + ATP -> ADP + Thiamin triphosphate  (cytosol)

3. Thiamin hydrolase (rxn01537_c0), EC 3.5.99.2
   H2O + Thiamin -> H+ + Toxopyrimidine + 4-Methyl-5--2-hydroxyethyl-thiazole  (cytosol)
   Genes: EABAIN_09705

4. ATP:4-amino-5-hydroxymethyl-2-methylpyrimidine 5-phosphotransferase (rxn02484_c0), EC 2.7.1.49
   ATP + Toxopyrimidine -> H+ + ADP + 4-Amino-5-phosphomethyl-2-methylpyrimidine  (cytosol)
   Genes: EABAIN_06795

5. ATP:4-amino-2-methyl-5-phosphomethylpyrimidine phosphotransferase (rxn03108_c0), EC 2.7.4.7
   H+ + ATP + 4-Amino-5-phosphomethyl-2-methylpyrimidine <-> ADP + 4-Amino-2-methyl-5-diphosphomethylpyrimidine  (cytosol)
   Genes: EABAIN_06795

6. 2-methyl-4-amino-5-hydroxymethylpyrimidine-diphosphate:4-methyl-5-(2-phosphoethyl)-thiazole 2-methyl-4-aminopyridine-5-methenyltransferase (rxn02305_c0), EC 2.5.1.3
   4-Methyl-5--2-phosphoethyl-thiazole + 4-Amino-2-methyl-5-diphosphomethylpyrimidine -> PPi + Thiamine phosphate  (cytosol)
   Genes: EABAIN_06790

7. thiamine-phosphate diphosphorylase (rxn23042_c0), EC 2.5.1.3
   H+ + 4-Amino-2-methyl-5-diphosphomethylpyrimidine + 2-(2-Carboxy-4-methylthiazol-5-yl)ethyl phosphate -> PPi + CO2 + Thiamine phosphate  (cytosol)
   Genes: EABAIN_06790

8. ATP:4-methyl-5-(2-hydroxyethyl)-thiazole 2-phosphotransferase (rxn03075_c0), EC 2.7.1.50
   ATP + 4-Methyl-5--2-hydroxyethyl-thiazole -> H+ + ADP + 4-Methyl-5--2-phosphoethyl-thiazole  (cytosol)
   Genes: EABAIN_06800